Arginine and proline metabolism in an organism or community that the file does not name
Subsystem of sazorense (SophiaSantos/DesignOptimizationMicrobialCommunities), a genome-scale metabolic model of an organism or community that the file does not name. It holds 16 reactions.
The model file names no subsystems; reactions are grouped by the subsystem or pathway that their identifiers have in BiGG, VMH, KEGG or MetaCyc, so a group may be only a fragment of its pathway.

1. L-Arginine => Agmatine + CO2
   L-Arginine => Agmatine + CO2  (cytoplasmic)

2. Agmatine + H2O => N-Carbamoylputrescine + Ammonia
   Agmatine + H2O => N-Carbamoylputrescine + Ammonia  (cytoplasmic)

3. N-Carbamoylputrescine + H2O => Putrescine + CO2 + Ammonia
   N-Carbamoylputrescine + H2O => Putrescine + Ammonia + CO2  (cytoplasmic)

4. Putrescine + 2-Oxoglutarate <=> 4-Aminobutyraldehyde + L-Glutamate
   Putrescine + 2-Oxoglutarate <=> 4-Aminobutyraldehyde + L-Glutamate  (cytoplasmic)

5. ATP + L-Glutamate <=> ADP + L-Glutamyl 5-phosphate
   ATP + L-Glutamate <=> ADP + L-Glutamyl 5-phosphate  (cytoplasmic)

6. L-Glutamyl 5-phosphate + NADPH + H+ => L-Glutamate 5-semialdehyde + Orthophosphate + NADP+
   NADPH + L-Glutamyl 5-phosphate + H+ => L-Glutamate 5-semialdehyde + NADP+ + Orthophosphate  (cytoplasmic)

7. L-Glutamate 5-semialdehyde <=> (S)-1-Pyrroline-5-carboxylate + H2O
   L-Glutamate 5-semialdehyde <=> (S)-1-Pyrroline-5-carboxylate + H2O  (cytoplasmic)

8. (S)-1-Pyrroline-5-carboxylate + NADPH + H+ => L-Proline + NADP+
   NADPH + (S)-1-Pyrroline-5-carboxylate + H+ => NADP+ + L-Proline  (cytoplasmic)

9. (S)-1-Pyrroline-5-carboxylate + NADH + H+ => L-Proline + NAD+
   (S)-1-Pyrroline-5-carboxylate + NADH + H+ => NAD+ + L-Proline  (cytoplasmic)

10. N-Acetyl-L-glutamate 5-semialdehyde + L-Glutamate <=> N-Acetylornithine + 2-Oxoglutarate
   N-Acetyl-L-glutamate 5-semialdehyde + L-Glutamate <=> N-Acetylornithine + 2-Oxoglutarate  (cytoplasmic)

11. N-Acetylornithine + L-Glutamate <=> L-Ornithine + N-Acetyl-L-glutamate
   N-Acetylornithine + L-Glutamate <=> N-Acetyl-L-glutamate + L-Ornithine  (cytoplasmic)

12. ATP + N-Acetyl-L-glutamate <=> ADP + N-Acetyl-L-glutamate 5-phosphate
   N-Acetyl-L-glutamate + ATP <=> ADP + N-Acetyl-L-glutamate 5-phosphate  (cytoplasmic)

13. N-Acetyl-L-glutamate 5-phosphate + NADPH + H+ <=> N-Acetyl-L-glutamate 5-semialdehyde + Orthophosphate + NADP+
   NADPH + N-Acetyl-L-glutamate 5-phosphate + H+ <=> NADP+ + N-Acetyl-L-glutamate 5-semialdehyde + Orthophosphate  (cytoplasmic)

14. Acetyl-CoA + L-Glutamate <=> CoA + N-Acetyl-L-glutamate
   L-Glutamate + Acetyl-CoA <=> N-Acetyl-L-glutamate + CoA  (cytoplasmic)

15. Carbamoyl phosphate + L-Ornithine <=> Orthophosphate + L-Citrulline
   L-Ornithine + Carbamoyl phosphate <=> L-Citrulline + Orthophosphate  (cytoplasmic)

16. L-Arginine + H2O => L-Citrulline + Ammonia
   L-Arginine + H2O => Ammonia + L-Citrulline  (cytoplasmic)